One subsystem of . (ModelSEED/MicrobiomeNotebooks), a genome-scale metabolic model of Mediterraneibacter gnavus ATCC 29149: 21 reactions and 21 genes.
The model file names no subsystems; reactions are grouped by the subsystem or pathway that their identifiers have in BiGG, VMH, KEGG or MetaCyc, so a group may be only a fragment of its pathway.

1. acetyl-CoA:L-serine O-acetyltransferase, EC 2.3.1.30
   Acetyl-CoA + L-Serine => CoA + O-Acetyl-L-serine  (cytosol)
   Genes: MMHOAN_05970

2. O3-acetyl-L-serine:hydrogen-sulfide 2-amino-2-carboxyethyltransferase, EC 2.5.1.47, 2.5.1.65
   H2S + O-Acetyl-L-serine => Acetate + L-Cysteine  (cytosol)
   Genes: MMHOAN_05855

3. O-Acetyl-L-homoserine succinate-lyase (adding cysteine), EC 2.5.1.48
   L-Cysteine + O-Acetyl-L-homoserine <=> Acetate + H+ + Cystathionine  (cytosol)
   Genes: MMHOAN_07540

4. L-Cysteine:2-oxoglutarate aminotransferase, EC 2.6.1.1, 2.6.1.3
   2-Oxoglutarate + L-Cysteine <=> L-Glutamate + Mercaptopyruvate  (cytosol)
   Genes: MMHOAN_01175 or MMHOAN_05800 or MMHOAN_06055 or MMHOAN_06125 or MMHOAN_08700

5. L-Cysteate:2-oxoglutarate aminotransferase, EC 2.6.1.1
   2-Oxoglutarate + L-Cysteate <=> L-Glutamate + 3-Sulfopyruvate  (cytosol)
   Genes: MMHOAN_01175 or MMHOAN_05800 or MMHOAN_06055 or MMHOAN_06125 or MMHOAN_08700

6. O-Succinyl-L-homoserine succinate-lyase (adding cysteine), EC 2.5.1.48, 4.2.99.9
   L-Cysteine + O-Succinyl-L-homoserine => Succinate + H+ + (2R)-2-azaniumyl-4-{[(2R)-2-azaniumyl-2-carboxylatoethyl]sulfanyl}butanoate  (cytosol)
   Genes: MMHOAN_07540 or MMHOAN_00715 or MMHOAN_06370

7. RXN-721
   L-Cysteine + O-Acetyl-L-homoserine => Acetate + H+ + (2R)-2-azaniumyl-4-{[(2R)-2-azaniumyl-2-carboxylatoethyl]sulfanyl}butanoate  (cytosol)
   Genes: MMHOAN_07540

8. L-cysteine hydrogen-sulfide-lyase (adding sulfite; L-cysteate-forming), EC 4.4.1.10
   Sulfite + L-Cysteine => H+ + H2S + L-Cysteate  (cytosol)

9. O4-succinyl-L-homoserine:hydrogen sulfide S-(3-amino-3-carboxypropyl)transferase, EC 2.5.1.-, 2.5.1.48
   H2S + O-Succinyl-L-homoserine => Succinate + Homocysteine  (cytosol)
   Genes: MMHOAN_07540 or MMHOAN_00715 or MMHOAN_06370

10. 5-Methyltetrahydropteroyltri-L-glutamate:L-homocysteine S-methyltransferase, EC 2.1.1.14
   Homocysteine + 5-Methyltetrahydropteroyltri-L-glutamate <=> L-Methionine + Tetrahydropteroyltri-L-glutamate  (cytosol)
   Genes: MMHOAN_02815

11. ATP:L-methionine S-adenosyltransferase, EC 2.5.1.6
   H2O + ATP + L-Methionine => Phosphate + PPi + S-Adenosyl-L-methionine + H+  (cytosol)
   Genes: MMHOAN_01310 or MMHOAN_06945

12. 5-Methyltetrahydrofolate:L-homocysteine S-methyltransferase, EC 2.1.1.13
   Homocysteine + 5-Methyltetrahydrofolate <=> L-Methionine + Tetrahydrofolate  (cytosol)
   Genes: MMHOAN_09025 or MMHOAN_09030

13. O-acetyl-L-homoserine:hydrogen sulfide S-(3-amino-3-carboxypropyl)transferase, EC 2.5.1.49, 4.2.99.10
   H2S + O-Acetyl-L-homoserine => Acetate + Homocysteine  (cytosol)
   Genes: MMHOAN_00715 or MMHOAN_06370

14. O-acetyl-L-homoserine acetate-lyase (L-homocysteine forming)
   H2S2O3 + O-Acetyl-L-homoserine + trdrd => Acetate + H+ + Sulfite + Homocysteine + trdox  (cytosol)
   Genes: MMHOAN_00715 or MMHOAN_06370

15. S-Adenosyl-L-homocysteine homocysteinylribohydrolase, EC 3.2.2.9
   H2O + S-Adenosyl-homocysteine <=> Adenine + S-Ribosylhomocysteine  (cytosol)
   Genes: MMHOAN_07375 or MMHOAN_07405 or MMHOAN_10135

16. Methylthioadenosine methylthioribohydrolase, EC 3.2.2.16, 3.2.2.9
   H2O + 5-Methylthioadenosine <=> Adenine + 5-Methylthio-D-ribose  (cytosol)
   Genes: (MMHOAN_07375 or MMHOAN_07405 or MMHOAN_10135) and (MMHOAN_07375 or MMHOAN_07405 or MMHOAN_10135)

17. S-(5-deoxy-D-ribos-5-yl)-L-homocysteine homocysteine-lyase[(4S)-4,5-dihydroxypentan-2,3-dione-forming], EC 4.4.1.21
   S-Ribosylhomocysteine => Homocysteine + N-(3-Oxododecanoyl)homoserine lactone  (cytosol)
   Genes: MMHOAN_09815

18. S-Adenosylmethioninamine:putrescine 3-aminopropyltransferase, EC 2.5.1.16
   Putrescine + S-Adenosylmethioninamine => H+ + 5-Methylthioadenosine + Spermidine  (cytosol)
   Genes: MMHOAN_00880

19. Succinyl-CoA:L-homoserine O-succinyltransferase, EC 2.3.1.46
   Succinyl-CoA + L-Homoserine => CoA + O-Succinyl-L-homoserine  (cytosol)
   Genes: MMHOAN_06115

20. O-Succinyl-L-homoserine succinate-lyase (deaminating; 2-oxobutanoate-forming), EC 2.5.1.48, 4.3.1.-
   H2O + O-Succinyl-L-homoserine => NH3 + Succinate + H+ + 2-Oxobutyrate  (cytosol)
   Genes: MMHOAN_07540

21. 3-Mercaptopyruvate:cyanide sulfurtransferase, EC 2.8.1.2
   Pyruvate + H2S2O3 => Sulfite + Mercaptopyruvate  (cytosol)

Genes: MMHOAN_05970, MMHOAN_07375, MMHOAN_07405, MMHOAN_10135, MMHOAN_05855, MMHOAN_07540, MMHOAN_00715, MMHOAN_06370, MMHOAN_02815, MMHOAN_01310, MMHOAN_06945, MMHOAN_01175, MMHOAN_05800, MMHOAN_06055, MMHOAN_06125, MMHOAN_08700, MMHOAN_09025, MMHOAN_09030, MMHOAN_00880, MMHOAN_06115, MMHOAN_09815

Subsystem: Cysteine and methionine metabolism